iMK_draft05 (jdtibochab/sensitivityAnalysis): Transport, fatty acids
Organism: an organism or community that the file does not name
32 reactions and 1 gene.
The model file names no subsystems; reactions are grouped by the subsystem or pathway that their identifiers have in BiGG, VMH, KEGG or MetaCyc, so a group may be only a fragment of its pathway.

- ATP C10H12N5O13P3 [cytosol] + Arachidic acid [cytosol] + H2O [cytosol] -> ADP C10H12N5O10P2 [cytosol] + Arachidic acid [peroxisome/glyoxysome] + H+ [cytosol] + Phosphate [cytosol]. Fatty acid transport (20:0) (Cytosol to peroxisome; ATP dependent), encoded by CylT001148-RA. Reaction included by getModelFromHomology
- ATP C10H12N5O13P3 [cytosol] + Arachidonic acid [cytosol] + H2O [cytosol] -> ADP C10H12N5O10P2 [cytosol] + Arachidonic acid [peroxisome/glyoxysome] + H+ [cytosol] + Phosphate [cytosol]. ATP-binding Cassette (ABC) TCDB:3.A.1.203.3, encoded by CylT001148-RA. Reaction included by getModelFromHomology
- ATP C10H12N5O13P3 [cytosol] + Docosanoate (C22:0) [cytosol] + H2O [cytosol] -> ADP C10H12N5O10P2 [cytosol] + Docosanoate (C22:0) [peroxisome/glyoxysome] + H+ [cytosol] + Phosphate [cytosol]. Fatty acid transport (22:0) (Cytosol to peroxisome; ATP dependent), encoded by CylT001148-RA. Reaction included by getModelFromHomology
- ATP C10H12N5O13P3 [cytosol] + Cervonic acid, C22:6 n-3 [cytosol] + H2O [cytosol] -> ADP C10H12N5O10P2 [cytosol] + Cervonic acid, C22:6 n-3 [peroxisome/glyoxysome] + H+ [cytosol] + Phosphate [cytosol]. Fatty acid transport (22:6(4Z,7Z,10Z,13Z,16Z,19Z)) (Cytosol to peroxisome; ATP dependent), encoded by CylT001148-RA. Reaction included by getModelFromHomology
- ATP C10H12N5O13P3 [cytosol] + H2O [cytosol] + Lignoceric acid [cytosol] -> ADP C10H12N5O10P2 [cytosol] + H+ [cytosol] + Lignoceric acid [peroxisome/glyoxysome] + Phosphate [cytosol]. Fatty acid transport (24:0) (Cytosol to peroxisome; ATP dependent), encoded by CylT001148-RA. Reaction included by getModelFromHomology
- Hexadecanoate (n-C16:0) [chloroplast] -> Hexadecanoate (n-C16:0) [cytosol]. Fatty acid transport (16:0), no gene assigned.
- Octadecenoate (n-C18:1) [chloroplast] -> Octadecenoate (n-C18:1) [cytosol]. Fatty acid transport (18:1(11Z)), no gene assigned.
- Hexadecenoate (n-C16:1) [chloroplast] -> Hexadecenoate (n-C16:1) [cytosol]. Fatty acid transport (16:1(9Z)), no gene assigned.
- Octadecanoate (n-C18:0) [chloroplast] -> Octadecanoate (n-C18:0) [cytosol]. Fatty acid transport (18:0), no gene assigned.
- Tetradecanoate (n-C14:0) [chloroplast] -> Tetradecanoate (n-C14:0) [cytosol]. Fatty acid transport,C14:0 (Plastid to cytosol), no gene assigned.
- Timnodonic acid C20:5, n-3 [chloroplast] -> Timnodonic acid C20:5, n-3 [cytosol]. Fatty acid transport,C20:5(5Z,8Z,11Z,14Z,17Z) (Plastid to cytosol), no gene assigned.
- ATP C10H12N5O13P3 [cytosol] + H2O [cytosol] + Timnodonic acid C20:5, n-3 [cytosol] -> ADP C10H12N5O10P2 [cytosol] + H+ [cytosol] + Phosphate [cytosol] + Timnodonic acid C20:5, n-3 [peroxisome/glyoxysome]. Fatty acid transport (20:5(5Z,8Z,11Z,14Z,17Z)) (Cytosol to peroxisome; ATP dependent), encoded by CylT001148-RA. Reaction included by getModelFromHomology
- (6Z,9Z,12Z)-hexadecatrienoate (C16:3) [chloroplast] -> (6Z,9Z,12Z)-hexadecatrienoate (C16:3) [cytosol]. Fatty acid transport,C16:3(6Z,9Z,12Z) (Plastid to cytosol), no gene assigned.
- (6Z,9Z,12Z,15Z)-hexadecatetraenoate (C16:4) [chloroplast] -> (6Z,9Z,12Z,15Z)-hexadecatetraenoate (C16:4) [cytosol]. Fatty acid transport,C16:4(6Z,9Z,12Z,15Z) (Plastid to cytosol), no gene assigned.
- L-Carnitine [mitochondria] + Octadecenoyl carnitine [cytosol] -> L-Carnitine [cytosol] + Octadecenoyl carnitine [mitochondria]. (9Z)-octadecenoyl-l-carnitine:carnitine antiport (Cytosol to mitochondira), no gene assigned.
- L-Carnitine [cytosol] + O Acetylcarnitine C9H17NO4 [peroxisome/glyoxysome] -> L-Carnitine [peroxisome/glyoxysome] + O Acetylcarnitine C9H17NO4 [cytosol]. Carnitine acetylcarnitine carrier  peroxisomal, no gene assigned.
- L-Carnitine [mitochondria] + O Acetylcarnitine C9H17NO4 [cytosol] -> L-Carnitine [cytosol] + O Acetylcarnitine C9H17NO4 [mitochondria]. Carnithine acetylcarnithine carrier  mitochondrial, no gene assigned.
- L-Carnitine [cytosol] + L-octanoylcarnitine [peroxisome/glyoxysome] -> L-Carnitine [peroxisome/glyoxysome] + L-octanoylcarnitine [cytosol]. Octanoyl-l-carnitine:carnitine antiport (Peroxisome to cytosol), no gene assigned.
- L-Carnitine [mitochondria] + L-octanoylcarnitine [cytosol] -> L-Carnitine [cytosol] + L-octanoylcarnitine [mitochondria]. Octanoyl-l-carnitine:carnitine antiport (Cytosol to mitochondira), no gene assigned.
- (5Z)-octenoyl-l-carnitine [peroxisome/glyoxysome] + L-Carnitine [cytosol] -> L-Carnitine [peroxisome/glyoxysome] + (5Z)-octenoyl-l-carnitine [cytosol]. 5Z-octenoyl-l-carnitine:carnitine antiport (Peroxisome to cytosol), no gene assigned.
- L-Carnitine [mitochondria] + (5Z)-octenoyl-l-carnitine [cytosol] -> (5Z)-octenoyl-l-carnitine [mitochondria] + L-Carnitine [cytosol]. 5Z-octenoyl-l-carnitine:carnitine antiport (Cytosol to mitochondira), no gene assigned.
- L-Carnitine [mitochondria] + L-Palmitoylcarnitine [cytosol] -> L-Carnitine [cytosol] + L-Palmitoylcarnitine [mitochondria]. Hexadecanoyl-l-carnitine:carnitine antiport (Cytosol to mitochondira), no gene assigned.
- L-Carnitine [mitochondria] + Stearoylcarnitine [cytosol] -> L-Carnitine [cytosol] + Stearoylcarnitine [mitochondria]. Octadecanoyl-l-carnitine:carnitine antiport (Cytosol to mitochondira), no gene assigned.
- L-Carnitine [mitochondria] + Linoleyl carnitine [cytosol] -> L-Carnitine [cytosol] + Linoleyl carnitine [mitochondria]. (9Z,12Z)-octadecadienoyl-l-carnitine:carnitine antiport (Cytosol to mitochondira), no gene assigned.
- Gamma-linolenyl carnitine [cytosol] + L-Carnitine [mitochondria] -> Gamma-linolenyl carnitine [mitochondria] + L-Carnitine [cytosol]. (6Z,9Z,12Z)-octadecatrienoyl-l-carnitine:carnitine antiport (Cytosol to mitochondira), no gene assigned.
- Alpha-linolenyl carnitine [cytosol] + L-Carnitine [mitochondria] -> Alpha-linolenyl carnitine [mitochondria] + L-Carnitine [cytosol]. (9Z,12Z,15Z)-octadecatrienoyl-l-carnitine:carnitine antiport (Cytosol to mitochondira), no gene assigned.
- L-Carnitine [mitochondria] + Tetradecanoyl carnitine [cytosol] -> L-Carnitine [cytosol] + Tetradecanoyl carnitine [mitochondria]. Tetradecanoyl-l-carnitine:carnitine antiport (Cytosol to mitochondira), no gene assigned.
- Hexadecenoyl carnitine [cytosol] + L-Carnitine [mitochondria] -> Hexadecenoyl carnitine [mitochondria] + L-Carnitine [cytosol]. (9Z)-hexadecenoyl-l-carnitine:carnitine antiport (Cytosol to mitochondira), no gene assigned.
- (9Z,12Z)-hexadecadienoyl-l-carnitine [cytosol] + L-Carnitine [mitochondria] -> (9Z,12Z)-hexadecadienoyl-l-carnitine [mitochondria] + L-Carnitine [cytosol]. (9Z,12Z)-hexadecadienoyl-l-carnitine:carnitine antiport (Cytosol to mitochondira), no gene assigned.
- (6Z,9Z,12Z)-hexadecatrienoyl-l-carnitine [cytosol] + L-Carnitine [mitochondria] -> (6Z,9Z,12Z)-hexadecatrienoyl-l-carnitine [mitochondria] + L-Carnitine [cytosol]. (6Z,9Z,12Z)-hexadecatrienoyl-l-carnitine:carnitine antiport (Cytosol to mitochondira), no gene assigned.
- (6Z,9Z,12Z,15Z)-hexadecatetrenoyl-l-carnitine [cytosol] + L-Carnitine [mitochondria] -> (6Z,9Z,12Z,15Z)-hexadecatetrenoyl-l-carnitine [mitochondria] + L-Carnitine [cytosol]. (6Z,9Z,12Z,15Z)-hexadecatetrenoyl-l-carnitine:carnitine antiport (Cytosol to mitochondira), no gene assigned.
- (9Z,12Z)-hexadecadienoate [chloroplast] <-> (9Z,12Z)-hexadecadienoate [cytosol]. Fatty acid transport,C16:2(9Z,12Z) (Plastid to cytosol), no gene assigned.